C5-Branched dibasic acid metabolism in Acidaminococcus sp. Marseille-P4266 (metagenomic species pangenome msp_0649)
Subsystem of Gut microbiome atlas model msp_0649, a genome-scale metabolic model of Acidaminococcus sp. Marseille-P4266 (metagenomic species pangenome msp_0649). It holds 3 reactions.
The model file names no subsystems; reactions are grouped by the subsystem or pathway that their identifiers have in BiGG, VMH, KEGG or MetaCyc, so a group may be only a fragment of its pathway.

1. cis-Aconitate carboxy-lyase, EC 4.1.1.6
   H+ + cis-Aconitate -> CO2 + Itaconate  (cytosol)

2. Succinyl-CoA:citramalate CoA-transferase, EC 2.8.3.7
   Succinyl-CoA + Itaconate <-> Succinate + Itaconyl-CoA  (cytosol)

3. Succinyl-CoA:citramalate CoA-transferase, EC 2.8.3.7
   Succinyl-CoA + S-Citramalate <-> Succinate + L-Citramalyl-CoA  (cytosol)